A KEGG organism pathway
Organism: Cronobacter sakazakii ATCC BAA-894 (Prokaryotes > Bacteria > Enterobacteria > Cronobacter)
Projected from a reference pathway through KEGG orthologs, so not all of it need apply to this organism.

## Reaction sequence 1
(1) L-Glutamate => N-Acetyl-L-glutamate. Acetyl-CoA + L-Glutamate <=> CoA + N-Acetyl-L-glutamate (R00259, EC 2.3.1.1). Catalysed by amino-acid N-acetyltransferase: ESA_00491.
(2) N-Acetyl-L-glutamate => N-Acetyl-L-glutamate 5-phosphate. ATP + N-Acetyl-L-glutamate <=> ADP + N-Acetyl-L-glutamate 5-phosphate (R02649, EC 2.7.2.8). Catalysed by acetylglutamate kinase: ESA_03808.
(3) N-Acetyl-L-glutamate 5-phosphate => N-Acetyl-L-glutamate 5-semialdehyde. N-Acetyl-L-glutamate 5-semialdehyde + Orthophosphate + NADP+ <=> N-Acetyl-L-glutamate 5-phosphate + NADPH + H+ (R03443, EC 1.2.1.38). Catalysed by N-acetyl-gamma-glutamyl-phosphate reductase: ESA_03809.
(4) N-Acetyl-L-glutamate 5-semialdehyde => N-Acetylornithine. N-Acetylornithine + 2-Oxoglutarate <=> N-Acetyl-L-glutamate 5-semialdehyde + L-Glutamate (R02283, EC 2.6.1.11). Catalysed by acetylornithine/N-succinyldiaminopimelate aminotransferase: ESA_04374.
(5) N-Acetylornithine => L-Ornithine. N-Acetylornithine + H2O <=> Acetate + L-Ornithine (R00669, EC 3.5.1.16). Catalysed by acetylornithine deacetylase: ESA_03810.

## Reaction sequence 2
(1) Carbamoyl phosphate + L-Ornithine => L-Citrulline. Carbamoyl phosphate + L-Ornithine <=> Orthophosphate + L-Citrulline (R01398, EC 2.1.3.3). Catalysed by ornithine carbamoyltransferase: ESA_03453, ESA_03477, ESA_03472.
(2) L-Citrulline + L-Aspartate => N-(L-Arginino)succinate. ATP + L-Citrulline + L-Aspartate <=> AMP + Diphosphate + N-(L-Arginino)succinate (R01954, EC 6.3.4.5). Catalysed by argininosuccinate synthase: ESA_03807.
(3) N-(L-Arginino)succinate => L-Arginine + Fumarate. N-(L-Arginino)succinate <=> Fumarate + L-Arginine (R01086, EC 4.3.2.1). Catalysed by argininosuccinate lyase: ESA_03806.

## Further reactions
  N-Acetyl-L-citrulline => L-Citrulline. N-Acetyl-L-citrulline + H2O <=> Acetate + L-Citrulline (R09107, EC 3.5.1.16). Catalysed by acetylornithine deacetylase: ESA_03810.
  Ammonia => L-Glutamine. ATP + L-Glutamate + Ammonia <=> ADP + Orthophosphate + L-Glutamine (R00253, EC 6.3.1.2). Catalysed by glutamine synthetase: ESA_04048.
  Ammonia <=> Carbamoyl phosphate. ATP + Ammonia + HCO3- <=> ADP + Carbamoyl phosphate + H2O (R00150, EC 2.7.2.2). Catalysed by carbamate kinase: ESA_03476.
  L-Arginine <=> L-Citrulline. L-Arginine + H2O <=> L-Citrulline + Ammonia (R00552, EC 3.5.3.6). Catalysed by arginine deiminase: ESA_03475.
  L-Glutamine => Ammonia. L-Glutamine + H2O <=> L-Glutamate + Ammonia (R00256, EC 3.5.1.2). Catalysed by glutaminase: ESA_01818.
  Urea <=> Urea-1-carboxylate. ATP + Urea + HCO3- <=> ADP + Orthophosphate + Urea-1-carboxylate (R00774, EC 6.3.4.6). Catalysed by urea/guanidine carboxylase: ESA_01768.
  Urea-1-carboxylate => CO2. Urea-1-carboxylate + H2O <=> 2 CO2 + 2 Ammonia (R00005, EC 3.5.1.54). Catalysed by allophanate hydrolase: ESA_01767.
  2-Oxoglutarate => L-Glutamate. L-Alanine + 2-Oxoglutarate <=> Pyruvate + L-Glutamate (R00258, EC 2.6.1.2). Catalysed by alanine-synthesizing transaminase: ESA_00929.
  2-Oxoglutarate => L-Glutamate. L-Aspartate + 2-Oxoglutarate <=> Oxaloacetate + L-Glutamate (R00355, EC 2.6.1.1). Catalysed by aspartate aminotransferase: ESA_02414.

Name of this pathway: Arginine biosynthesis - Cronobacter sakazakii ATCC BAA-894
KEGG pathway esa00220
Class: Metabolism > Amino acid metabolism

## Modules complete in this genome
  Ornithine biosynthesis, glutamate => ornithine (M00028)
  Arginine biosynthesis, ornithine => arginine (M00844)
